A KEGG organism pathway
Organism: Shewanella sp. W3-18-1 (Prokaryotes > Bacteria > other Gammaproteobacteria > Shewanella)
The steps and any description are KEGG's general ones. This genome's genes are matched to them by orthology.

[Reactions]
* Propenoyl-CoA <=> 3-Hydroxypropionyl-CoA. 3-Hydroxypropionyl-CoA <=> Propenoyl-CoA + H2O (R03045, EC 4.2.1.17). Catalysed by 3-hydroxyacyl-CoA dehydrogenase / enoyl-CoA hydratase / 3-hydroxybutyryl-CoA epimerase: Sputw3181_1549; 3-hydroxyacyl-CoA dehydrogenase / enoyl-CoA hydratase / 3-hydroxybutyryl-CoA epimerase / enoyl-CoA isomerase: Sputw3181_0013.
* 3-Oxopropanoate => Acetyl-CoA. 3-Oxopropanoate + CoA + NAD+ <=> Acetyl-CoA + CO2 + NADH + H+ (R00705, EC 1.2.1.18, 1.2.1.27). Catalysed by malonate-semialdehyde dehydrogenase (acetylating) / methylmalonate-semialdehyde dehydrogenase: Sputw3181_2703, Sputw3181_3081.
* 3-Oxopropanoate => Acetyl-CoA. 3-Oxopropanoate + CoA + NADP+ <=> Acetyl-CoA + CO2 + NADPH + H+ (R00706, EC 1.2.1.18). Catalysed by malonate-semialdehyde dehydrogenase (acetylating) / methylmalonate-semialdehyde dehydrogenase: Sputw3181_2703, Sputw3181_3081.
* 3-Oxopropanoate <=> beta-Alanine. L-Alanine + 3-Oxopropanoate <=> Pyruvate + beta-Alanine (R00907, EC 2.6.1.18). Catalysed by beta-alanine--pyruvate transaminase: Sputw3181_3080.
* beta-Alanine <=> 3-Oxopropanoate. beta-Alanine + 2-Oxoglutarate <=> 3-Oxopropanoate + L-Glutamate (R00908, EC 2.6.1.19). Catalysed by 4-aminobutyrate aminotransferase / (S)-3-amino-2-methylpropionate transaminase / 5-aminovalerate transaminase: Sputw3181_3064.
* beta-Alanine => Pantothenate. ATP + (R)-Pantoate + beta-Alanine <=> AMP + Diphosphate + Pantothenate (R02473, EC 6.3.2.1). Catalysed by pantoate--beta-alanine ligase: Sputw3181_0810.

The pathway described above: beta-Alanine metabolism - Shewanella sp. W3-18-1
KEGG pathway shw00410
Class: Metabolism > Metabolism of other amino acids
